A KEGG organism pathway
Organism: Haloarcula hispanica ATCC 33960 (Prokaryotes > Archaea > Methanobacteriota > Haloarcula)
Genes are placed on KEGG's reference pathway by orthology. The organism may not use every step.

Genes:
mutS2 (HAH_0198): DNA mismatch repair protein [K03555]
mutS4 (HAH_2963): DNA mismatch repair protein MutS [K03555]
mutS1 (HAH_0137): DNA mismatch repair protein [K07456]
mutS3 (HAH_1748): DNA mismatch repair protein [K07456]
mutL (HAH_2976): DNA mismatch repair protein MutL [K03572]
uvrD (HAH_2733): repair helicase [K03657; EC 5.6.2.4]
xseA (HAH_4286): exodeoxyribonuclease VII large subunit [K03601; EC 3.1.11.6]
xseB (HAH_4285): exodeoxyribonuclease VII small subunit [K03602; EC 3.1.11.6]
recJ1 (HAH_0346): RecJ-like exonuclease [K07462; EC 3.1.-.-]
lig1 (HAH_0304): DNA ligase [K01972; EC 6.5.1.2]
dnaN1 (HAH_0128): DNA polymerase sliding clamp [K04802]
dnaN2 (HAH_4097): DNA polymerase sliding clamp [K04802]
dnaN3 (HAH_4158): DNA polymerase sliding clamp [K04802]
rpaA3 (HAH_2754): replication factor [K07466]
lig2 (HAH_1173): DNA ligase [K10747; EC 6.5.1.1, 6.5.1.6, 6.5.1.7]

Name of this pathway: Mismatch repair - Haloarcula hispanica ATCC 33960
KEGG pathway hhi03430
Class: Genetic Information Processing > Replication and repair
